Pentose phosphate pathway in Mycobacterium tuberculosis KZN 605
Subsystem of Path2Models BMID000000142107, a genome-scale metabolic model of Mycobacterium tuberculosis KZN 605. It holds 19 reactions and 18 genes.
The model assigns no subsystems; reactions are grouped by the KEGG pathway of their KEGG reaction, so a group may be only a fragment of its pathway. Arrows are two-way because the pipeline did not curate directions.

1. D-fructose-1,6-bisphosphate D-glyceraldehyde-3-phosphate-lyase (glycerone-phosphate-forming) (MNXR2184_i), EC 4.1.2.13
   D-fructofuranose 1,6-bisphosphate(4-) <=> D-glyceraldehyde 3-phosphate + glycerone phosphate  (intracellular)
   Genes: TBXG_000365
   KEGG R01068, R01070

2. 2-deoxy-D-ribose-5-phosphate acetaldehyde-lyase (D-glyceraldehyde-3-phosphate-forming) (MNXR1794_i), EC 4.1.2.4
   D-glyceraldehyde 3-phosphate + acetaldehyde <=> 2-deoxy-D-ribofuranose 5-phosphate(2-)  (intracellular)
   Genes: TBXG_000479
   KEGG R01066

3. R02750 (MNXR34453_i), EC 2.7.1.15
   H(+) + 2-deoxy-D-ribofuranose 5-phosphate(2-) + ADP <=> ATP + Deoxyribose  (intracellular)
   Genes: TBXG_001522
   KEGG R02750

4. Sedoheptulose-7-phosphate:D-glyceraldehyde-3-phosphate glycolaldehyde transferase (MNXR56324_i), EC 2.2.1.1
   sedoheptulose 7-phosphate(2-) + D-glyceraldehyde 3-phosphate <=> D-xylulose 5-phosphate(2-) + D-ribose 5-phosphate  (intracellular)
   Genes: TBXG_002512
   KEGG R01641

5. ATP:D-ribose-5-phosphate diphosphotransferase (MNXR55861_i), EC 2.7.6.1
   H(+) + AMP + 5-phosphoribosyl diphosphate <=> ATP + D-ribose 5-phosphate  (intracellular)
   Genes: TBXG_002950
   KEGG R01049

6. ATP:D-ribose 5-phosphotransferase (MNXR57089_i), EC 2.7.1.15
   H(+) + ADP + D-ribose 5-phosphate <=> ATP + beta-D-ribose  (intracellular)
   Genes: TBXG_001522
   KEGG R01051

7. D-ribose-5-phosphate aldose-ketose-isomerase (MNXR55894_i), EC 5.3.1.20, 5.3.1.6
   D-ribulose 5-phosphate(2-) <=> D-ribose 5-phosphate  (intracellular)
   Genes: TBXG_001494
   KEGG R01056

8. D-Ribose 1,5-phosphomutase (MNXR55844_i), EC 5.4.2.2, 5.4.2.7
   alpha-D-ribose 1-phosphate(2-) <=> D-ribose 5-phosphate  (intracellular)
   Genes: TBXG_000891
   KEGG R01057

9. D-Ribulose-5-phosphate 3-epimerase (MNXR4653_i), EC 5.1.3.1
   D-xylulose 5-phosphate(2-) <=> D-ribulose 5-phosphate(2-)  (intracellular)
   Genes: TBXG_002551
   KEGG R01529

10. 6-phospho-D-gluconate:NADP+ 2-oxidoreductase (decarboxylating) (MNXR2793_i), EC 1.1.1.-, 1.1.1.44
   CO(2) + D-ribulose 5-phosphate(2-) + NADPH <=> 6-phosphonatooxy-D-gluconate + NADP(+)  (intracellular)
   Genes: TBXG_002132 or TBXG_002841
   KEGG R01528

11. 6-Phospho-D-glucono-1,5-lactone lactonohydrolase (MNXR4190_i), EC 3.1.1.31
   H2O + 6-O-phosphono-D-glucono-1,5-lactone <=> H(+) + 6-phosphonatooxy-D-gluconate  (intracellular)
   Genes: TBXG_002516
   KEGG R02035

12. D-glucose-6-phosphate:NADP+ 1-oxidoreductase (MNXR2456_i), EC 1.1.1.49
   H(+) + 6-O-phosphono-D-glucono-1,5-lactone + NADPH <=> NADP(+) + beta-D-glucose 6-phosphate(2-)  (intracellular)
   Genes: TBXG_002514 or TBXG_002842
   KEGG R00835, R02736

13. alpha-D-Glucose 6-phosphate ketol-isomerase (MNXR6501_i), EC 5.1.3.15, 5.3.1.9
   alpha-D-glucose 6-phosphate(2-) <=> beta-D-glucose 6-phosphate(2-)  (intracellular)
   Genes: TBXG_003024
   KEGG R02739

14. D-Fructose 6-phosphate:D-glyceraldehyde-3-phosphate glycolaldehyde transferase (MNXR35646_i), EC 2.2.1.1
   D-xylulose 5-phosphate(2-) + D-erythrose 4-phosphate(2-) <=> D-glyceraldehyde 3-phosphate + beta-D-fructofuranose 6-phosphate(2-)  (intracellular)
   Genes: TBXG_002512
   KEGG R01067, R01830

15. sedoheptulose-7-phosphate:D-glyceraldehyde-3-phosphate glyceronetransferase (MNXR35645_i), EC 2.2.1.2
   D-erythrose 4-phosphate(2-) + beta-D-fructofuranose 6-phosphate(2-) <=> sedoheptulose 7-phosphate(2-) + D-glyceraldehyde 3-phosphate  (intracellular)
   Genes: TBXG_002513
   KEGG R01827, R08575

16. ATP:D-fructose-6-phosphate 1-phosphotransferase (MNXR39694_i), EC 2.7.1.11
   H(+) + D-fructofuranose 1,6-bisphosphate(4-) + ADP <=> ATP + beta-D-fructofuranose 6-phosphate(2-)  (intracellular)
   Genes: TBXG_000950 or TBXG_001937 or TBXG_002865
   KEGG R00756, R04779

17. D-Fructose-1,6-bisphosphate 1-phosphohydrolase (MNXR39683_i), EC 3.1.3.11
   H2O + D-fructofuranose 1,6-bisphosphate(4-) <=> beta-D-fructofuranose 6-phosphate(2-) + phosphate  (intracellular)
   Genes: TBXG_002865 or TBXG_000950 or TBXG_001937
   KEGG R00762, R04780

18. alpha-D-Glucose 6-phosphate ketol-isomerase (MNXR35757_i), EC 5.3.1.9
   beta-D-fructofuranose 6-phosphate(2-) <=> alpha-D-glucose 6-phosphate(2-)  (intracellular)
   Genes: TBXG_003024
   KEGG R02740

19. ADP:D-fructose-6-phosphate 1-phosphotransferase (MNXR39702_i), EC 2.7.1.146
   H(+) + AMP + D-fructofuranose 1,6-bisphosphate(4-) <=> ADP + beta-D-fructofuranose 6-phosphate(2-)  (intracellular)
   Genes: TBXG_000950 or TBXG_001937 or TBXG_002865
   KEGG R05805, R09084

Genes: TBXG_000365, TBXG_000950, TBXG_001937, TBXG_002865, TBXG_003024, TBXG_001522, TBXG_000479, TBXG_002950, TBXG_002512, TBXG_001494, TBXG_002551, TBXG_002132, TBXG_002841, TBXG_002516, TBXG_002514, TBXG_002842, TBXG_002513, TBXG_000891